L-lysine degradation I in an organism or community that the file does not name
Subsystem of GCA_000828055.2 (dienerlab/2026_strain_course), a genome-scale metabolic model of an organism or community that the file does not name. It holds 8 reactions and 28 genes.

reaction | equation | compartment | EC | gene rule | PMID
L-lysine carboxy-lyase (cadaverine-forming) | H+ + L-Lysine -> CO2 + Cadaverine | cytosol | 4.1.1.18 | CP010523_2_2412 or CP010523_2_3879 or CP010523_2_4174 or CP010523_2_725 | -
3-aminopropanal:NAD+ oxidoreductase | 2 H+ + NADH + beta-Alanine <-> H2O + NAD + 3-Aminopropanal | cytosol | 1.2.1.3 | CP010523_2_1108 or CP010523_2_1277 or CP010523_2_1997 or CP010523_2_2298 or CP010523_2_2304 or CP010523_2_2598 or CP010523_2_2751 or CP010523_2_2806 or CP010523_2_3358 or CP010523_2_3364 or CP010523_2_3783 or CP010523_2_3837 or CP010523_2_4123 or CP010523_2_4450 or CP010523_2_4470 or CP010523_2_4575 | -
putrescine:2-oxoglutarate aminotransferase | 2-Oxoglutarate + Putrescine -> L-Glutamate + 4-Aminobutanal | cytosol | 2.6.1.82 | CP010523_2_3057 or CP010523_2_604 | -
5-Aminopentanoate:2-oxoglutarate aminotransferase | 2-Oxoglutarate + 5-Aminopentanoate <-> L-Glutamate + 5-Oxopentanoate | cytosol | 2.6.1.48 | CP010523_2_2413 or CP010523_2_285 or CP010523_2_3057 or CP010523_2_365 or CP010523_2_3795 or CP010523_2_4124 | -
glutarate-semialdehyde:NAD+ oxidoreductase | H2O + NAD + 5-Oxopentanoate <-> 2 H+ + NADH + Glutarate | cytosol | 1.2.1.20 | CP010523_2_1108 or CP010523_2_1277 or CP010523_2_2298 or CP010523_2_2304 or CP010523_2_2598 or CP010523_2_2751 or CP010523_2_2806 or CP010523_2_3055 or CP010523_2_3358 or CP010523_2_3364 or CP010523_2_3783 or CP010523_2_3837 or CP010523_2_4123 or CP010523_2_4450 or CP010523_2_4470 or CP010523_2_4575 | -
4-aminobutanal:NAD+ 1-oxidoreductase | H2O + NAD + 4-Aminobutanal -> 2 H+ + NADH + GABA | cytosol | 1.2.1.3 | CP010523_2_1108 or CP010523_2_1277 or CP010523_2_1997 or CP010523_2_2298 or CP010523_2_2304 or CP010523_2_2598 or CP010523_2_2751 or CP010523_2_2806 or CP010523_2_3358 or CP010523_2_3364 or CP010523_2_3783 or CP010523_2_3837 or CP010523_2_4123 or CP010523_2_4450 or CP010523_2_4470 or CP010523_2_4575 | -
rxn05118 | 4-Aminobutanal <-> H2O + 1-Pyrroline | cytosol | 2.6.1.82 | CP010523_2_3057 or CP010523_2_604 | -
1-pyrroline dehydrogenase | 2 H2O + NAD + 1-Pyrroline -> 2 H+ + NADH + GABA | cytosol | 1.2.1.19 | CP010523_2_1108 or CP010523_2_1277 or CP010523_2_2298 or CP010523_2_2304 or CP010523_2_2598 or CP010523_2_2751 or CP010523_2_2806 or CP010523_2_3358 or CP010523_2_3364 or CP010523_2_3783 or CP010523_2_3837 or CP010523_2_4123 or CP010523_2_4450 or CP010523_2_4470 | -

Genes: CP010523_2_2412, CP010523_2_3879, CP010523_2_4174, CP010523_2_725, CP010523_2_1108, CP010523_2_1277, CP010523_2_1997, CP010523_2_2298, CP010523_2_2304, CP010523_2_2598, CP010523_2_2751, CP010523_2_2806, CP010523_2_3358, CP010523_2_3364, CP010523_2_3783, CP010523_2_3837, CP010523_2_4123, CP010523_2_4450, CP010523_2_4470, CP010523_2_4575, CP010523_2_3057, CP010523_2_604, CP010523_2_2413, CP010523_2_285, CP010523_2_365, CP010523_2_3795, CP010523_2_4124, CP010523_2_3055